workspaceWorkingMsiModel25Aug (franciscozorrilla/Chalmers-iGEM2018): Beta oxidation of even-chain fatty acids (mitochondrial)
Organism: an organism or community that the file does not name
32 reactions.

1. Medium-Chain Acyl Coenzyme A Dehydrogenase, EC 1.3.8.7, 1.3.8.8, 1.3.8.9
   m01725c + m01802c => m00040c + m01803c

2. Medium-Chain Acyl Coenzyme A Dehydrogenase, EC 1.3.8.7, 1.3.8.8, 1.3.8.9
   m01773c + m01802c => m00043c + m01803c

3. Medium-Chain Acyl Coenzyme A Dehydrogenase, EC 1.3.8.7, 1.3.8.8, 1.3.8.9
   m01802c + m02941c => m00057c + m01803c

4. HMR_3121, EC 1.3.8.7, 1.3.8.8, 1.3.8.9
   m01802c + m02678c => m00051m + m01803c

5. Medium-Chain Acyl Coenzyme A Dehydrogenase, EC 1.3.8.7, 1.3.8.8, 1.3.8.9
   m01802c + m02495c => m00066m + m01803c

6. HMR_3135, EC 1.3.8.7, 1.3.8.8, 1.3.8.9
   m01802c + m02345c => m00042m + m01803c

7. HMR_3142, EC 1.3.8.7
   m01650c + m01802c => m00039m + m01803c

8. Medium-Chain Acyl Coenzyme A Dehydrogenase, EC 1.3.8.7
   m01802c + m02644c => m00059m + m01803c

9. HMR_3156, EC 1.3.8.5
   m01802c + m02122c => m00053m + m01803c

10. Enoyl Coenzyme A Hydratase, EC 4.2.1.17, 1.1.1.35, 1.1.1.211, 1.3.8.7, 1.3.8.8, 1.3.8.9, 2.3.1.16
   m00129c + 6 m01597c + 5 m01802c + 6 m02040c + 6 m02552c => 7 m01261c + 5 m01803c + 6 m02039c + 6 m02553c

11. Enoyl Coenzyme A Hydratase, EC 4.2.1.17, 1.1.1.35, 1.1.1.211, 1.3.8.7, 1.3.8.8, 1.3.8.9, 2.3.1.16
   m00020c + 8 m01597c + 7 m01802c + 8 m02040c + 8 m02552c => 9 m01261c + 7 m01803c + 8 m02039c + 8 m02553c

12. Enoyl Coenzyme A Hydratase, EC 4.2.1.17, 1.1.1.35, 1.1.1.211, 1.3.8.7, 1.3.8.8, 1.3.8.9, 2.3.1.16
   m00127c + 8 m01597c + 7 m01802c + 8 m02040c + 8 m02552c => 9 m01261c + 7 m01803c + 8 m02039c + 8 m02553c

13. Enoyl Coenzyme A Hydratase, EC 4.2.1.17, 1.1.1.35, 1.1.1.211, 1.3.8.7, 1.3.8.8, 1.3.8.9, 2.3.1.16
   m00116c + 8 m01597c + 7 m01802c + 8 m02040c + 8 m02552c => 9 m01261c + 7 m01803c + 8 m02039c + 8 m02553c

14. Enoyl Coenzyme A Hydratase, EC 4.2.1.17, 1.1.1.35, 1.1.1.211, 1.3.8.7, 1.3.8.8, 1.3.8.9, 2.3.1.16
   m00106c + 8 m01597c + 6 m01802c + 8 m02040c + 8 m02552c => 9 m01261c + 6 m01803c + 8 m02039c + 8 m02553c

15. Enoyl Coenzyme A Hydratase, EC 4.2.1.17, 1.1.1.35, 1.1.1.211, 1.3.8.7, 1.3.8.8, 1.3.8.9, 2.3.1.16
   m01236c + 9 m01597c + 8 m01802c + 9 m02040c + 9 m02552c => 10 m01261c + 8 m01803c + 9 m02039c + 9 m02553c

16. Enoyl Coenzyme A Hydratase, EC 4.2.1.17, 1.1.1.35, 1.1.1.211, 1.3.8.7, 1.3.8.8, 1.3.8.9, 2.3.1.16
   m00123c + 9 m01597c + 7 m01802c + 9 m02040c + 9 m02552c => 10 m01261c + 7 m01803c + 9 m02039c + 9 m02553c

17. Enoyl Coenzyme A Hydratase, EC 4.2.1.17, 1.1.1.35, 1.1.1.211, 1.3.8.7, 1.3.8.8, 1.3.8.9, 2.3.1.16
   m00101c + 9 m01597c + 6 m01802c + 9 m02040c + 9 m02552c => 10 m01261c + 6 m01803c + 9 m02039c + 9 m02553c

18. Enoyl Coenzyme A Hydratase, EC 4.2.1.17, 1.1.1.35, 1.1.1.211, 1.3.8.7, 1.3.8.8, 1.3.8.9, 2.3.1.16
   m00006c + 10 m01597c + 9 m01802c + 10 m02040c + 10 m02552c => 11 m01261c + 9 m01803c + 10 m02039c + 10 m02553c

19. Enoyl Coenzyme A Hydratase, EC 4.2.1.17, 1.1.1.35, 1.1.1.211, 1.3.8.7, 1.3.8.8, 1.3.8.9, 2.3.1.16
   m00119c + 10 m01597c + 6 m01802c + 10 m02040c + 10 m02552c => 11 m01261c + 6 m01803c + 10 m02039c + 10 m02553c

20. Enoyl Coenzyme A Hydratase, EC 4.2.1.17, 1.1.1.35, 1.1.1.211, 1.3.8.7, 1.3.8.8, 1.3.8.9, 2.3.1.16
   m00093c + 10 m01597c + 5 m01802c + 10 m02040c + 10 m02552c => 11 m01261c + 5 m01803c + 10 m02039c + 10 m02553c

21. Enoyl Coenzyme A Hydratase, EC 4.2.1.17, 1.1.1.35, 1.1.1.211, 1.3.8.7, 1.3.8.8, 1.3.8.9, 2.3.1.16
   m00009c + 9 m01597c + 7 m01802c + 9 m02040c + 9 m02552c => 10 m01261c + 7 m01803c + 9 m02039c + 9 m02553c

22. Enoyl Coenzyme A Hydratase, EC 4.2.1.17, 1.1.1.35, 1.1.1.211, 1.3.8.7, 1.3.8.8, 1.3.8.9, 2.3.1.16
   m00023c + 10 m01597c + 8 m01802c + 10 m02040c + 10 m02552c => 11 m01261c + 8 m01803c + 10 m02039c + 10 m02553c

23. Enoyl Coenzyme A Hydratase, EC 4.2.1.17, 1.1.1.35, 1.1.1.211, 1.3.8.7, 1.3.8.8, 1.3.8.9, 2.3.1.16
   m00264c + 10 m01597c + 7 m01802c + 10 m02040c + 10 m02552c => 11 m01261c + 7 m01803c + 10 m02039c + 10 m02553c

24. Enoyl Coenzyme A Hydratase, EC 4.2.1.17, 1.1.1.35, 1.1.1.211, 1.3.8.7, 1.3.8.8, 1.3.8.9, 2.3.1.16
   8 m01597c + 5 m01802c + 8 m02040c + m02390c + 8 m02552c => 9 m01261c + 5 m01803c + 8 m02039c + 8 m02553c

25. Enoyl Coenzyme A Hydratase, EC 4.2.1.17, 1.1.1.35, 1.1.1.211, 1.3.8.7, 1.3.8.8, 1.3.8.9, 2.3.1.16
   m00108c + 8 m01597c + 4 m01802c + 8 m02040c + 8 m02552c => 9 m01261c + 4 m01803c + 8 m02039c + 8 m02553c

26. Enoyl Coenzyme A Hydratase, EC 4.2.1.17, 1.1.1.35, 1.1.1.211, 1.3.8.7, 1.3.8.8, 1.3.8.9, 2.3.1.16
   m00125c + 9 m01597c + 5 m01802c + 9 m02040c + 9 m02552c => 10 m01261c + 5 m01803c + 9 m02039c + 9 m02553c

27. Enoyl Coenzyme A Hydratase, EC 4.2.1.17, 1.1.1.35, 1.1.1.211, 1.3.8.7, 1.3.8.8, 1.3.8.9, 2.3.1.16
   m00103c + 9 m01597c + 4 m01802c + 9 m02040c + 9 m02552c => 10 m01261c + 4 m01803c + 9 m02039c + 9 m02553c

28. Enoyl Coenzyme A Hydratase, EC 4.2.1.17, 1.1.1.35, 1.1.1.211, 1.3.8.7, 1.3.8.8, 1.3.8.9, 2.3.1.16
   m00121c + 10 m01597c + 5 m01802c + 10 m02040c + 10 m02552c => 11 m01261c + 5 m01803c + 10 m02039c + 10 m02553c

29. HMR_3430, EC 4.2.1.17, 1.1.1.35, 1.1.1.211, 1.3.8.7, 1.3.8.8, 1.3.8.9, 2.3.1.16
   m00095c + 10 m01597c + 4 m01802c + 10 m02040c + 10 m02552c => 11 m01261c + 4 m01803c + 10 m02039c + 10 m02553c

30. Enoyl Coenzyme A Hydratase, EC 4.2.1.17, 1.1.1.35, 1.1.1.211, 1.3.8.7, 1.3.8.8, 1.3.8.9, 2.3.1.16
   m00012c + 9 m01597c + 6 m01802c + 9 m02040c + 9 m02552c => 10 m01261c + 6 m01803c + 9 m02039c + 9 m02553c

31. Enoyl Coenzyme A Hydratase, EC 4.2.1.17, 1.1.1.35, 1.1.1.211, 1.3.8.7, 1.3.8.8, 1.3.8.9, 2.3.1.16
   m00343c + 10 m01597c + 7 m01802c + 10 m02040c + 10 m02552c => 11 m01261c + 7 m01803c + 10 m02039c + 10 m02553c

32. Enoyl Coenzyme A Hydratase, EC 4.2.1.17, 1.1.1.35, 1.1.1.211, 1.3.8.7, 1.3.8.8, 1.3.8.9, 2.3.1.16
   m00262c + 10 m01597c + 6 m01802c + 10 m02040c + 10 m02552c => 11 m01261c + 6 m01803c + 10 m02039c + 10 m02553c